output_orthofinder_from_LF82 (PaulineGHG/aucomana): (S)-lactate fermentation to propanoate, acetate and hydrogen
Organism: an organism or community that the file does not name
7 reactions and 18 genes.

1. acetate kinase (ACETATEKIN-RXN)
   ATP + acetate ⇌ ADP + acetyl phosphate  (cytosol)
   Genes: (SF2372) or (SF3155)

2. Phosphate acetyltransferase (PHOSACETYLTRANS-RXN)
   phosphate + acetyl-CoA ⇌ acetyl phosphate + CoA  (cytosol)
   Genes: SF2373

3. Formate hydrogenlyase (FHLMULTI-RXN)
   H+ + formate → CO2 + H2  (cytosol)
   Genes: (SF2740) or (SF2741) or (SF2739) or (SF2738 and SF2530)

4. Fumarate hydratase class II (FUMHYDR-RXN)
   (S)-malate ⇌ H2O + fumarate  (cytosol)
   Genes: (SF4101) or (SF1634) or (SF1635)

5. Fumarate reductase (R601-RXN)
   a menaquinol + fumarate ⇌ a menaquinone + succinate  (cytosol)
   Genes: (SF4309) or (SF4311) or (SF4310) or (SF4312)

6. Malate dehydrogenase (MALATE-DEH-RXN)
   (S)-malate + NAD+ ⇌ oxaloacetate + NADH + H+  (cytosol)
   Genes: SF3276

7. Formate acetyltransferase 2 (PYRUVFORMLY-RXN)
   formate + acetyl-CoA ⇌ pyruvate + CoA  (cytosol)
   Genes: (SF0773) or (SF0898)

Genes: SF2372, SF3155, SF2740, SF2741, SF2739, SF2738, SF2530, SF4101, SF1634, SF1635, SF3276, SF2373, SF0773, SF0898, SF4309, SF4311, SF4310, SF4312